De Novo Triacylglycerol Biosynthesis TG(15:0/18:3(9Z,12Z,15Z)/18:1(11Z)) (SMP0017466, PW018341)

Organism: Homo sapiens
Category: Metabolite Pathway / Metabolic

Description
A triglyceride (TG, triacylglycerol, TAG, or triacylglyceride) is an ester derived from glycerol and three fatty acids. Triglycerides are the main constituents of body fat in humans and other animals, as well as vegetable fat. They are also present in the blood to enable the bidirectional transference of adipose fat and blood glucose from the liver, and are a major component of human skin oils. (Wikipedia) De novo biosynthesis of triglycerides is also known as the phosphatidic acid pathway, and it is mainly associated with the liver and adipose tissue. All membrane-localized enzymes are coloured dark green in the image. First, dihydroxyacetone phosphate (or glycerone phosphate) from glycolysis is used by the cytosolic enzyme glycerol-3-phosphate dehydrogenase [NAD(+)] to synthesize sn-glycerol 3-phosphate. Second, the mitochondrial outer membrane enzyme glycerol-3-phosphate acyltransferase esterifies an acyl-group to the sn-1 position of sn-glycerol 3-phosphate to form 1-acyl-sn-glycerol 3-phosphate (lysophosphatidic acid or LPA). The next three steps are localized to the endoplasmic reticulum membrane. The enzyme 1-acyl-sn-glycerol-3-phosphate acyltransferase converts LPA into phosphatidic acid (1,2-diacyl-sn-glycerol 3-phosphate) by esterifying an acyl-group to the sn-2 position of the glycerol backbone. Next, magnesium-dependent phosphatidate phosphatase catalyzes the conversion of phosphatidic acid into diacylglycerol. Last, the enzyme diacylglycerol O-acyltransferase synthesizes triacylglycerol from diacylglycerol and a fatty acyl-CoA.

Reactions
1. NADH + Dihydroxyacetone phosphate + Hydrogen Ion => NAD + Glycerol 3-phosphate; catalysed by Glycerol-3-phosphate dehydrogenase [NAD(+)], cytoplasmic (GPD1)
2. Pentadecanoyl-CoA + Glycerol 3-phosphate => Coenzyme A + LPA(15:0/0:0); catalysed by Glycerol-3-phosphate acyltransferase 1, mitochondrial (GPAM)
3. alpha-Linolenoyl-CoA + LPA(15:0/0:0) => Coenzyme A + PA(15:0/18:3(9Z,12Z,15Z)); catalysed by 1-acyl-sn-glycerol-3-phosphate acyltransferase alpha (AGPAT1)
4. Water + PA(15:0/18:3(9Z,12Z,15Z)) => DG(15:0/18:3(9Z,12Z,15Z)/0:0) + Phosphate; catalysed by Phosphatidate phosphatase LPIN1 (LPIN1)
5. DG(15:0/18:3(9Z,12Z,15Z)/0:0) + cis-Vaccenoyl-CoA => Coenzyme A + TG(15:0/18:3(9Z,12Z,15Z)/18:1(11Z)); catalysed by Diacylglycerol O-acyltransferase 1 (DGAT1)

Linked pathways
Glycolysis via Dihydroxyacetone phosphate

Proteins
Glycerol-3-phosphate acyltransferase 1, mitochondrial (GPAM, Q9HCL2); Glycerol-3-phosphate dehydrogenase [NAD(+)], cytoplasmic (GPD1, P21695); 1-acyl-sn-glycerol-3-phosphate acyltransferase alpha (AGPAT1, Q99943); Diacylglycerol O-acyltransferase 1 (DGAT1, O75907); Phosphatidate phosphatase LPIN1 (LPIN1, Q14693)

Metabolites
Coenzyme A; DG(15:0/18:3(9Z,12Z,15Z)/0:0); Dihydroxyacetone phosphate; Glycerol 3-phosphate; Hydrogen Ion; LPA(15:0/0:0); NAD; NADH; PA(15:0/18:3(9Z,12Z,15Z)); Pentadecanoyl-CoA; Phosphate; TG(15:0/18:3(9Z,12Z,15Z)/18:1(11Z)); Water; alpha-Linolenoyl-CoA; cis-Vaccenoyl-CoA

References
PMID 18238778, PMID 21873652, PMID 16214399, PMID 8944226, PMID 24549054, PMID 7772607, PMID 14702039, PMID 17974005